One subsystem of Genome-scale metabolic model of Aspergillus oryzae (rpazuki/Organisms-Of-Interest), a genome-scale metabolic model of an organism or community that the file does not name: 20 reactions.

Boundary reactions, cytosol, leaves the system: L-alanine; L-arginine; L-asparagine; L-aspartate; L-cysteine; L-glutamate; L-glutamine; glycine; L-histidine; L-isoleucine; L-leucine; L-lysine; L-methionine; L-phenylalanine; L-proline; L-serine; L-threonine; L-tryptophan; L-tyrosine; L-valine.

Subsystem: Drain reactions (Amino acids)